One subsystem of KBase model GCF_000021485.1, a genome-scale metabolic model of Acidithiobacillus ferrooxidans ATCC 23270: 17 reactions and 15 genes.
The model file names no subsystems; reactions are grouped by the subsystem or pathway that their identifiers have in BiGG, VMH, KEGG or MetaCyc, so a group may be only a fragment of its pathway.

1. N2-Acetyl-L-ornithine:2-oxoglutarate aminotransferase, EC 2.6.1.11
   2-Oxoglutarate + N-Acetylornithine <=> L-Glutamate + 2-Acetamido-5-oxopentanoate  (cytosol)
   Genes: AFE_RS01930
   KEGG R02283

2. ATP:L-glutamate 5-phosphotransferase, EC 2.7.2.11
   ATP + L-Glutamate <=> ADP + L-Glutamyl 5-phosphate  (cytosol)
   Genes: proB [AFE_RS01335] and proB [AFE_RS11295] and proB [AFE_RS08270]
   KEGG R00239

3. L-glutamate-5-semialdehyde:NADP+ 5-oxidoreductase (phosphorylating), EC 1.2.1.41
   NADPH + H+ + L-Glutamyl 5-phosphate => NADP + Phosphate + L-Glutamate5-semialdehyde  (cytosol)
   Genes: AFE_RS02145
   KEGG R03313

4. L-glutamate 5-semialdehyde dehydratase (spontaneous)
   L-Glutamate5-semialdehyde => H2O + H+ + 1-Pyrroline-5-carboxylate  (cytosol)
   KEGG R03314

5. L-Proline:NADP+ 5-oxidoreductase, EC 1.5.1.2
   NADP + L-Proline <=> NADPH + 2 H+ + 1-Pyrroline-5-carboxylate  (cytosol)
   Genes: proC [AFE_RS01235]
   KEGG R01251

6. L-Proline:NAD+ 5-oxidoreductase, EC 1.5.1.2
   NAD + L-Proline <=> NADH + 2 H+ + 1-Pyrroline-5-carboxylate  (cytosol)
   Genes: proC [AFE_RS01235]
   KEGG R01248

7. Acetyl-CoA:L-glutamate N-acetyltransferase, EC 2.3.1.1
   Acetyl-CoA + L-Glutamate => CoA + H+ + N-Acetyl-L-glutamate  (cytosol)
   Genes: argA [AFE_RS03135] and argJ [AFE_RS01050]
   KEGG R00259

8. N2-Acetyl-L-ornithine:L-glutamate N-acetyltransferase, EC 2.3.1.35
   L-Glutamate + N-Acetylornithine <=> Ornithine + N-Acetyl-L-glutamate  (cytosol)
   Genes: argJ [AFE_RS01050]
   KEGG R02282

9. Carbamoyl-phosphate:L-ornithine carbamoyltransferase, EC 2.1.3.3
   Ornithine + Carbamoylphosphate => Phosphate + H+ + Citrulline  (cytosol)
   Genes: argF [AFE_RS01925]
   KEGG R01398

10. L-ornithine carboxy-lyase (putrescine-forming), EC 4.1.1.17
   Ornithine + H+ => CO2 + Putrescine  (cytosol)
   KEGG R00670

11. ATP:N-acetyl-L-glutamate 5-phosphotransferase, EC 2.7.2.8
   ATP + N-Acetyl-L-glutamate <=> ADP + n-acetylglutamyl-phosphate  (cytosol)
   Genes: argB [AFE_RS01205]
   KEGG R02649

12. N-acetyl-L-glutamate-5-semialdehyde:NADP+ 5-oxidoreductase (phosphrylating), EC 1.2.1.38
   NADPH + H+ + n-acetylglutamyl-phosphate => NADP + Phosphate + 2-Acetamido-5-oxopentanoate  (cytosol)
   Genes: argC [AFE_RS14090]
   KEGG R03443

13. L-arginine carboxy-lyase (agmatine-forming), EC 4.1.1.19
   L-Arginine + H+ => CO2 + Agmatine  (cytosol)
   Genes: speA [AFE_RS06870]
   KEGG R00566

14. Agmatine iminohydrolase, EC 3.5.3.12
   H2O + Agmatine => NH3 + N-Carbamoylputrescine  (cytosol)
   Genes: AFE_RS10035
   KEGG R01416

15. 4-Aminobutyraldehyde:NAD+ oxidoreductase, EC 1.2.1.3
   H2O + NADP + 4-Aminobutanal => NADPH + 2 H+ + GABA  (cytosol)
   Genes: exaC [AFE_RS09825] and AFE_RS04455 and adh [AFE_RS08085]
   KEGG R01986

16. L-Proline,2-oxoglutarate:oxygen oxidoreductase (4-hydroxylating), EC 1.14.11.2, 1.14.11.57
   O2 + 2-Oxoglutarate + L-Proline => CO2 + Succinate + trans-4-Hydroxy-L-proline  (cytosol)
   Genes: AFE_RS05730
   KEGG R01252

17. 4-aminobutanal:NAD+ 1-oxidoreductase, EC 1.2.1.-, 1.2.1.19, 1.2.1.3
   H2O + NAD + 4-Aminobutanal => NADH + 2 H+ + GABA  (cytosol)
   Genes: exaC [AFE_RS09825] and AFE_RS04455 and adh [AFE_RS08085]
   KEGG R02549

Genes: proB, argA, argJ, AFE_RS01930, speA, argB, proC, exaC, AFE_RS04455, adh, AFE_RS05730, AFE_RS02145, argC, AFE_RS10035, argF

Subsystem: Arginine and proline metabolism